Vitamin B12 metabolism in Acinetobacter lwoffii CIP 70 31
Subsystem of AGORA2 Acinetobacter lwoffii CIP 70 31, a genome-scale metabolic model of Acinetobacter lwoffii CIP 70 31, version 2.01. It holds 12 reactions and 4 genes.

reaction | equation | compartment | EC | gene rule | PMID
Cobinamide adenyltransferase | ATP + Cobinamide + H+ ⇌ Adenosyl cobinamide + triphosphate(5-) | cytosol | 2.5.1.17 | - | -
Adenosyl cobinamide kinase | Adenosyl cobinamide + ATP → Adenosyl cobinamide phosphate + ADP + H+ | cytosol | 2.7.1.156 | - | -
Adenosyl cobinamide phosphate guanyltransferase | Adenosyl cobinamide phosphate + GTP + H+ → Adenosine-GDP-cobinamide + Diphosphate | cytosol | 2.7.1.156 | - | -
Adenosylcobalamin 5-phosphate synthase | Adenosine-GDP-cobinamide + N1-(alpha-D-ribosyl)-5,6-dimethylbenzimidazole → Adenosylcobalamin + GMP + H+ | cytosol | 3.1.3.73 | - | -
Oxygen Independent coproporphyrinogen-III oxidase | 2 S-Adenosyl-L-methionine + Coproporphyrinogen III → 2 CO2 + 2 5-Deoxyadenosine + 2 L-methionine + Protoporphyrinogen IX | cytosol | 1.3.99.22 | F924_RS03775 | -
protoporphyrinogen oxidase (anaerobic) | 3 Fumarate + Protoporphyrinogen IX → Protoporphyrin + 3 Succinate | cytosol | 1.3.3.4 | - | -
cob(I)yrinic acid a,c-diamide adenosyltransferase | ATP + Cob(I)yrinate a,c diamide + H+ → Adenosyl cobyrinate diamide + triphosphate(5-) | cytosol | 2.5.1.17 | 1217667.3.499_30.peg | -
alpha-ribazole 5-phosphate phosphatase | N1-(5-Phospho-alpha-D-ribosyl)-5,6-dimethylbenzimidazole + H2O → phosphate + N1-(alpha-D-ribosyl)-5,6-dimethylbenzimidazole | cytosol | 3.1.3.- | - | -
S adenosyl L methionine uroporphyrinogen III C methyltransferase | S-Adenosyl-L-methionine + Uroporphyrinogen III ⇌ S-Adenosyl-L-homocysteine + H+ + Precorrin 1 | cytosol | - | F924_RS10555 | -
S adenosyl L methionine precorrin 1 C methyltransferase | S-Adenosyl-L-methionine + Precorrin 1 ⇌ S-Adenosyl-L-homocysteine + dihydrosirohydrochlorin | cytosol | - | F924_RS10555 | -
sirohydrochlorin dehydrogenase (NAD) | dihydrosirohydrochlorin + NAD+ → H+ + NADH + sirohydrochlorin | cytosol | 1.3.1.76, 2.1.1.107 | 1217667.3.1140_1_2.peg or 1217667.3.1140_1_2.peg | -
sirohydrochlorin ferrochelatase | Fe2+ + sirohydrochlorin → 3 H+ + Siroheme | cytosol | 2.1.1.107, 1.3.1.76, 4.99.1.4 | F924_RS10555 | -